One subsystem of UTI89 (AuReMe/MeneVal), a genome-scale metabolic model of an organism or community that the file does not name: 3 reactions and 3 genes.

- H+ + (R)-4'-phosphopantothenoyl-L-cysteine -> 4'-phosphopantetheine + CO2 in the cytosol. flavoprotein affecting synthesis of DNA and pantothenate metabolism, encoded by UTI89_C4183.
- H+ + 4'-phosphopantetheine + ATP -> 3'-dephospho-CoA + diphosphate in the cytosol. phosphopantetheine adenylyltransferase, encoded by UTI89_C4177.
- 3'-dephospho-CoA + ATP -> H+ + CoA + ADP in the cytosol. dephospho-CoA kinase, encoded by UTI89_C0111.

Subsystem: coenzyme A biosynthesis II (eukaryotic)